One subsystem of Path2Models BMID000000142655, a genome-scale metabolic model of Bacillus amyloliquefaciens subsp. plantarum YAU B9601-Y2: 30 reactions and 24 genes.
The model assigns no subsystems; reactions are grouped by the KEGG pathway of their KEGG reaction, so a group may be only a fragment of its pathway. Arrows are two-way because the pipeline did not curate directions.

- D-fructofuranose 1,6-bisphosphate(4-) <-> D-glyceraldehyde 3-phosphate + glycerone phosphate in the intracellular. D-fructose-1,6-bisphosphate D-glyceraldehyde-3-phosphate-lyase (glycerone-phosphate-forming) (EC 4.1.2.13), encoded by BANAU_3617.
- pyruvate + D-glyceraldehyde 3-phosphate <-> 2-dehydro-3-deoxy-6-phosphonato-D-gluconate(3-) in the intracellular. 2-dehydro-3-deoxy-D-gluconate-6-phosphate D-glyceraldehyde-3-phosphate-lyase (EC 4.1.2.-, 4.1.2.14), encoded by BANAU_1923.
- H(+) + 2-dehydro-3-deoxy-6-phosphonato-D-gluconate(3-) + ADP <-> ATP + 2-dehydro-3-deoxy-D-gluconate in the intracellular. ATP:2-dehydro-3-deoxy-D-gluconate 6-phosphotransferase (EC 2.7.1.45), encoded by BANAU_1921.
- D-glyceraldehyde 3-phosphate + acetaldehyde <-> 2-deoxy-D-ribofuranose 5-phosphate(2-) in the intracellular. 2-deoxy-D-ribose-5-phosphate acetaldehyde-lyase (D-glyceraldehyde-3-phosphate-forming) (EC 4.1.2.4), encoded by BANAU_3830.
- H(+) + 2-deoxy-D-ribofuranose 5-phosphate(2-) + ADP <-> ATP + Deoxyribose in the intracellular. R02750 (EC 2.7.1.15), encoded by BANAU_3498.
- 2-deoxy-alpha-D-ribose 1-phosphate(2-) <-> 2-deoxy-D-ribofuranose 5-phosphate(2-) in the intracellular. 2-deoxy-D-ribose 1-phosphate 1,5-phosphomutase (EC 5.4.2.7), encoded by BANAU_2312.
- sedoheptulose 7-phosphate(2-) + D-glyceraldehyde 3-phosphate <-> D-xylulose 5-phosphate(2-) + D-ribose 5-phosphate in the intracellular. Sedoheptulose-7-phosphate:D-glyceraldehyde-3-phosphate glycolaldehyde transferase (EC 2.2.1.1), encoded by BANAU_1895.
- H(+) + AMP + 5-phosphoribosyl diphosphate <-> ATP + D-ribose 5-phosphate in the intracellular. ATP:D-ribose-5-phosphate diphosphotransferase (EC 2.7.6.1), encoded by BANAU_0051.
- alpha-D-ribose 1-phosphate(2-) <-> D-ribose 5-phosphate in the intracellular. D-Ribose 1,5-phosphomutase (EC 5.4.2.2, 5.4.2.7), encoded by BANAU_2312 or BANAU_0862.
- H(+) + ADP + D-ribose 5-phosphate <-> ATP + beta-D-ribose in the intracellular. ATP:D-ribose 5-phosphotransferase (EC 2.7.1.15), encoded by BANAU_3498.
- D-ribulose 5-phosphate(2-) <-> D-ribose 5-phosphate in the intracellular. D-ribose-5-phosphate aldose-ketose-isomerase (EC 5.3.1.20, 5.3.1.6), encoded by BANAU_3597.
- D-xylulose 5-phosphate(2-) <-> D-ribulose 5-phosphate(2-) in the intracellular. D-Ribulose-5-phosphate 3-epimerase (EC 5.1.3.1), encoded by BANAU_1531.
- CO(2) + D-ribulose 5-phosphate(2-) + NADPH <-> 6-phosphonatooxy-D-gluconate + NADP(+) in the intracellular. 6-phospho-D-gluconate:NADP+ 2-oxidoreductase (decarboxylating) (EC 1.1.1.-, 1.1.1.44), encoded by BANAU_2370.
- H2O + 6-O-phosphono-D-glucono-1,5-lactone <-> H(+) + 6-phosphonatooxy-D-gluconate in the intracellular. 6-Phospho-D-glucono-1,5-lactone lactonohydrolase (EC 3.1.1.31), encoded by BANAU_1222.
- H(+) + 6-phosphonatooxy-D-gluconate + ADP <-> ATP + D-gluconate in the intracellular. ATP:D-Gluconate 6-phosphotransferase (EC 2.7.1.12), encoded by BANAU_3317.
- H(+) + 2-dehydro-D-gluconate + NADPH <-> D-gluconate + NADP(+) in the intracellular. D-gluconate:NADP+ 2-oxidoreductase (EC 1.1.1.215), encoded by BANAU_3374.
- H(+) + D-gluconate + FAD <-> H(+) + FADH2 + 2-dehydro-D-gluconate in the intracellular. D-Gluconate:(acceptor) 2-oxidoreductase (EC 1.1.99.3), encoded by BANAU_3374.
- H(+) + 6-O-phosphono-D-glucono-1,5-lactone + NADPH <-> NADP(+) + beta-D-glucose 6-phosphate(2-) in the intracellular. D-glucose-6-phosphate:NADP+ 1-oxidoreductase (EC 1.1.1.49), encoded by BANAU_2369.
- alpha-D-glucose 6-phosphate(2-) <-> beta-D-glucose 6-phosphate(2-) in the intracellular. alpha-D-Glucose 6-phosphate ketol-isomerase (EC 5.1.3.15, 5.3.1.9), encoded by BANAU_3032.
- H(+) + D-glucono-1,5-lactone + NADPH <-> beta-D-glucose + NADP(+) in the intracellular. beta-D-Glucose:NADP+ 1-oxoreductase (EC 1.1.1.119, 1.1.1.47), encoded by BANAU_0354.
- H(+) + NADH(2-) + D-glucono-1,5-lactone <-> beta-D-glucose + NAD(+) in the intracellular. beta-D-Glucose:NAD+ 1-oxoreductase (EC 1.1.1.118, 1.1.1.47), encoded by BANAU_0354.
- beta-D-glucose + dioxygen <-> hydrogen peroxide + D-glucono-1,5-lactone in the intracellular. beta-D-Glucose:oxygen 1-oxidoreductase (EC 1.1.3.4, 1.1.3.5), encoded by BANAU_0354.
- D-ribulose 5-phosphate(2-) + formaldehyde <-> D-arabino-hex-3-ulose 6-phosphate(2-) in the intracellular. D-arabino-hex-3-ulose-6-phosphate formaldehyde-lyase (D-ribulose-5-phosphate-forming) (EC 4.1.2.-, 4.1.2.43), encoded by BANAU_0305.
- beta-D-fructofuranose 6-phosphate(2-) <-> D-arabino-hex-3-ulose 6-phosphate(2-) in the intracellular. D-arabino-hex-3-ulose-6-phosphate isomerase (EC 5.3.1.27), encoded by BANAU_0304.
- D-xylulose 5-phosphate(2-) + D-erythrose 4-phosphate(2-) <-> D-glyceraldehyde 3-phosphate + beta-D-fructofuranose 6-phosphate(2-) in the intracellular. D-Fructose 6-phosphate:D-glyceraldehyde-3-phosphate glycolaldehyde transferase (EC 2.2.1.1), encoded by BANAU_1895.
- D-erythrose 4-phosphate(2-) + beta-D-fructofuranose 6-phosphate(2-) <-> sedoheptulose 7-phosphate(2-) + D-glyceraldehyde 3-phosphate in the intracellular. sedoheptulose-7-phosphate:D-glyceraldehyde-3-phosphate glyceronetransferase (EC 2.2.1.2), encoded by BANAU_3616.
- H(+) + D-fructofuranose 1,6-bisphosphate(4-) + ADP <-> ATP + beta-D-fructofuranose 6-phosphate(2-) in the intracellular. ATP:D-fructose-6-phosphate 1-phosphotransferase (EC 2.7.1.11), encoded by BANAU_2841 or BANAU_3614 or BANAU_3883.
- H2O + D-fructofuranose 1,6-bisphosphate(4-) <-> beta-D-fructofuranose 6-phosphate(2-) + phosphate in the intracellular. D-Fructose-1,6-bisphosphate 1-phosphohydrolase (EC 3.1.3.11), encoded by BANAU_3614 or BANAU_3883 or BANAU_2841.
- beta-D-fructofuranose 6-phosphate(2-) <-> alpha-D-glucose 6-phosphate(2-) in the intracellular. alpha-D-Glucose 6-phosphate ketol-isomerase (EC 5.3.1.9), encoded by BANAU_3032.
- H(+) + AMP + D-fructofuranose 1,6-bisphosphate(4-) <-> ADP + beta-D-fructofuranose 6-phosphate(2-) in the intracellular. ADP:D-fructose-6-phosphate 1-phosphotransferase (EC 2.7.1.146), encoded by BANAU_2841 or BANAU_3614 or BANAU_3883.

Subsystem: Pentose phosphate pathway